Shuttleworthia_0 (cgj-tang/MAMBO_MCMC_run): Ubiquinone and other terpenoid-quinone biosynthesis
Organism: an organism or community that the file does not name
8 reactions and 2 genes.
The model file names no subsystems; reactions are grouped by the subsystem or pathway that their identifiers have in BiGG, VMH, KEGG or MetaCyc, so a group may be only a fragment of its pathway.

1. L-Tyrosine:2-oxoglutarate aminotransferase, EC 2.6.1.1, 2.6.1.5, 2.6.1.57
   2-Oxoglutarate + L-Tyrosine <=> L-Glutamate + p-hydroxyphenylpyruvate  (cytosol_0)
   Genes: (kb|g.2652.peg.93) or ((kb|g.2652.peg.167) and unknown gene)

2. chorismate pyruvate-lyase (4-hydroxybenzoate-forming), EC 4.1.3.40
   Chorismate => Pyruvate + 4-Hydroxybenzoate  (cytosol_0)
   Genes: unknown gene

3. Hydroxybenzoate octaprenyltransferase, EC 2.5.1.-, 2.5.1.39
   4-Hydroxybenzoate + Farnesylfarnesylgeraniol => PPi + 3-Octaprenyl-4-hydroxybenzoate  (cytosol_0)
   Genes: unknown gene

4. Octaprenyl-hydroxybenzoate decarboxylase, EC 4.1.1.-
   H+ + 3-Octaprenyl-4-hydroxybenzoate => CO2 + 2-Octaprenylphenol  (cytosol_0)
   Genes: unknown gene

5. rxn03397_c0, EC 2.1.1.201
   S-Adenosyl-L-methionine + 2-Octaprenyl-6-methoxy-1,4-benzoquinone => S-Adenosyl-homocysteine + H+ + 2-Octaprenyl-3-methyl-6-methoxy-1,4-benzoquinone  (cytosol_0)
   Genes: unknown gene

6. 2-Octaprenyl-3-methyl-6-methoxy-1,4-benzoquinone ,NADPH2:oxygen, EC 1.14.13.-
   NADPH + O2 + 2-Octaprenyl-3-methyl-6-methoxy-1,4-benzoquinone => H2O + NADP + 2-Octaprenyl-3-methyl-5-hydroxy-6-methoxy-1,4-benzoquinone  (cytosol_0)
   Genes: unknown gene

7. 3-demethylubiquinone-9 3-o-methyltransferase, EC 2.1.1.64
   S-Adenosyl-L-methionine + 2-Octaprenyl-3-methyl-5-hydroxy-6-methoxy-1,4-benzoquinone => S-Adenosyl-homocysteine + Ubiquinone-8  (cytosol_0)
   Genes: unknown gene

8. 2-octaprenyl-6-hydroxyphenol methylase, EC 2.1.1.222
   S-Adenosyl-L-methionine + 2-Octaprenyl-6-hydroxyphenol => S-Adenosyl-homocysteine + H+ + 2-Octaprenyl-6-methoxyphenol  (cytosol_0)
   Genes: unknown gene

Genes: kb|g.2652.peg.93, kb|g.2652.peg.167